Arginine and proline metabolism in an organism or community that the file does not name
Subsystem of acMicro-4 (celawson87/reverseEcology), a genome-scale metabolic model of an organism or community that the file does not name. It holds 14 reactions and 14 genes.
The model file names no subsystems; reactions are grouped by the subsystem or pathway that their identifiers have in BiGG, VMH, KEGG or MetaCyc, so a group may be only a fragment of its pathway.

1. L-Proline:NAD+ 5-oxidoreductase, EC 1.5.1.2
   NAD + L-Proline <-> NADH + H+ + 1-Pyrroline-5-carboxylate  (cytosol)
   Genes: acMicro-4_CDS_2007

2. Proline dehydrogenase, EC 1.5.99.8
   FAD + L-Proline <-> FADH2 + 1-Pyrroline-5-carboxylate  (cytosol)
   Genes: acMicro-4_CDS_1679

3. L-Proline:NADP+ 5-oxidoreductase, EC 1.5.1.2
   NADP + L-Proline <-> NADPH + H+ + 1-Pyrroline-5-carboxylate  (cytosol)
   Genes: acMicro-4_CDS_2007

4. 4-Aminobutyraldehyde:NAD+ oxidoreductase, EC 1.2.1.3
   H2O + NADP + 4-Aminobutanal -> NADPH + 2 H+ + GABA  (cytosol)
   Genes: acMicro-4_CDS_1273 or acMicro-4_CDS_1837 or acMicro-4_CDS_1274

5. 4-aminobutanal:NAD+ 1-oxidoreductase, EC 1.2.1.-, 1.2.1.19, 1.2.1.3
   H2O + NAD + 4-Aminobutanal -> NADH + 2 H+ + GABA  (cytosol)
   Genes: (acMicro-4_CDS_1314 or acMicro-4_CDS_1165) or (acMicro-4_CDS_1273 or acMicro-4_CDS_1837 or acMicro-4_CDS_1274)

6. trans-4-Hydroxy-L-proline:NAD+ oxidoreductase, EC 1.5.-.-
   FAD + trans-4-Hydroxy-L-proline <-> FADH2 + 3-Hydroxy-L-1-pyrroline-5-carboxylate  (cytosol)
   Genes: acMicro-4_CDS_1679

7. L-Glutamate 5-semialdehyde:NAD+ oxidoreductase, EC 1.2.1.88, 1.5.1.12
   H2O + NAD + L-Glutamate5-semialdehyde -> NADH + L-Glutamate + 2 H+  (cytosol)
   Genes: acMicro-4_CDS_1679

8. ATP:L-glutamate 5-phosphotransferase, EC 2.7.2.11
   ATP + L-Glutamate + H+ <-> ADP + L-Glutamyl 5-phosphate  (cytosol)
   Genes: acMicro-4_CDS_1239

9. L-Glutamate-5-semialdehyde:NADP+ 5-oxidoreductase (phosphorylationg), EC 1.2.1.41
   NADPH + L-Glutamyl 5-phosphate -> NADP + Phosphate + L-Glutamate5-semialdehyde  (cytosol)
   Genes: acMicro-4_CDS_1240

10. Acetyl-CoA:L-glutamate N-acetyltransferase, EC 2.3.1.1
   Acetyl-CoA + L-Glutamate -> CoA + H+ + N-Acetyl-L-glutamate  (cytosol)
   Genes: acMicro-4_CDS_1983 or acMicro-4_CDS_2175

11. N2-Acetyl-L-ornithine:L-glutamate N-acetyltransferase, EC 2.3.1.35
   L-Glutamate + N-Acetylornithine <-> Ornithine + N-Acetyl-L-glutamate  (cytosol)
   Genes: acMicro-4_CDS_2175

12. Carbamoyl-phosphate:L-ornithine carbamoyltransferase, EC 2.1.3.3
   Ornithine + Carbamoylphosphate -> Phosphate + 2 H+ + Citrulline  (cytosol)
   Genes: acMicro-4_CDS_2173

13. ATP:N-acetyl-L-glutamate 5-phosphotransferase, EC 2.7.2.8
   ATP + H+ + N-Acetyl-L-glutamate <-> ADP + n-acetylglutamyl-phosphate  (cytosol)
   Genes: acMicro-4_CDS_2174

14. N-Acetyl-L-glutamate-5-semialdehyde:NADP+ 5-oxidoreductase, EC 1.2.1.38
   NADPH + n-acetylglutamyl-phosphate -> NADP + Phosphate + 2-Acetamido-5-oxopentanoate  (cytosol)
   Genes: acMicro-4_CDS_2176